Cardiolipin Biosynthesis CL(18:4(6Z,9Z,12Z,15Z)/18:4(6Z,9Z,12Z,15Z)/18:4(6Z,9Z,12Z,15Z)/18:0) (SMP0220109)

Organism: Homo sapiens
Category: Metabolite Pathway / Metabolic

Description:
Cardiolipin (CL) is an important component of the inner mitochondrial membrane where it constitutes about 20% of the total lipid composition. It is essential for the optimal function of numerous enzymes that are involved in mitochondrial energy metabolism (Wikipedia). Cardiolipin biosynthesis occurs mainly in the mitochondria, but there also exists an alternative synthesis route for CDP-diacylglycerol that takes place in the endoplasmic reticulum. This second route may supplement this pathway. All membrane-localized enzymes are coloured dark green in the image. First, dihydroxyacetone phosphate (or glycerone phosphate) from glycolysis is used by the cytosolic enzyme glycerol-3-phosphate dehydrogenase [NAD(+)] to synthesize sn-glycerol 3-phosphate. Second, the mitochondrial outer membrane enzyme glycerol-3-phosphate acyltransferase esterifies an acyl-group to the sn-1 position of sn-glycerol 3-phosphate to form 1-acyl-sn-glycerol 3-phosphate (lysophosphatidic acid or LPA). Third, the enzyme 1-acyl-sn-glycerol-3-phosphate acyltransferase converts LPA into phosphatidic acid (PA or 1,2-diacyl-sn-glycerol 3-phosphate) by esterifying an acyl-group to the sn-2 position of the glycerol backbone. PA is then transferred to the inner mitochondrial membrane to continue cardiolipin synthesis. Fourth, magnesium-dependent phosphatidate cytidylyltransferase catalyzes the conversion of PA into CDP-diacylglycerol. Fifth, CDP-diacylglycerol--glycerol-3-phosphate 3-phosphatidyltransferase synthesizes phosphatidylglycerophosphate (PGP). Sixth, phosphatidylglycerophosphatase and protein-tyrosine phosphatase dephosphorylates PGP to form phosphatidylglycerol (PG). Last, cardiolipin synthase catalyzes the synthesis of cardiolipin by transferring a phosphatidyl group from a second CDP-diacylglycerol to PG. It requires a divalent metal cation cofactor.

Proteins:
Glycerol-3-phosphate dehydrogenase [NAD(+)], cytoplasmic (GPD1, P21695); 1-Acyl-sn-glycerol-3-phosphate acyltransferase epsilon (AGPAT5, Q9NUQ2); Phosphatidate cytidylyltransferase 2 (CDS2, O95674); CDP-diacylglycerol--glycerol-3-phosphate 3-phosphatidyltransferase, mitochondrial (PGS1, Q32NB8); Phosphatidylglycerophosphatase and protein-tyrosine phosphatase 1 (PTPMT1, Q8WUK0); Cardiolipin synthase (CRLS1, Q9UJA2); Glycerol-3-phosphate acyltransferase

Genes in the diagram:
GPAM

Metabolites:
Coenzyme A; Cytidine monophosphate; Cytidine triphosphate; Dihydroxyacetone phosphate; Glycerol 3-phosphate; Hydrogen Ion; LysoPA(18:4(6Z,9Z,12Z,15Z)/0:0); NAD; NADH; PA(18:4(6Z,9Z,12Z,15Z)/18:4(6Z,9Z,12Z,15Z)); PG(16:0/16:0); Phosphate; Pyrophosphate; Stearidonoyl-CoA; Water

Reactions among these elements:
1. Dihydroxyacetone phosphate + NADH => Glycerol 3-phosphate + NAD; catalysed by Glycerol-3-phosphate dehydrogenase [NAD(+)], cytoplasmic (GPD1)
2. Stearidonoyl-CoA + Glycerol 3-phosphate => Coenzyme A + LysoPA(18:4(6Z,9Z,12Z,15Z)/0:0); catalysed by Glycerol-3-phosphate acyltransferase (GPAM)
3. LysoPA(18:4(6Z,9Z,12Z,15Z)/0:0) + Stearidonoyl-CoA => Coenzyme A + PA(18:4(6Z,9Z,12Z,15Z)/18:4(6Z,9Z,12Z,15Z)); catalysed by 1-Acyl-sn-glycerol-3-phosphate acyltransferase epsilon

References:
PMID 16678169, PMID 21173190, PMID 22409430, PMID 18238778, PMID 16460752, PMID 24549054, PMID 7772607, PMID 14702039, PMID 17974005